Pathway: Biosynthesis of cofactors - Flagellimonas marinaquae
KEGG pathway maqi01240
Organism: Flagellimonas marinaquae (Prokaryotes > Bacteria > Bacteroidota > Flagellimonas)
Derived from the reference map by orthology, which does not show that the pathway is active here.
Class: Pathway map

## Heme biosynthesis, plants and bacteria, glutamate => heme (module M00121, complete in this genome)
(1) L-Glutamate => L-Glutamyl-tRNA(Glu). tRNA(Glu) + L-Glutamate + ATP <=> L-Glutamyl-tRNA(Glu) + Diphosphate + AMP (R05578, EC 6.1.1.17). Catalysed by glutamyl-tRNA synthetase: gltX (LDL77_08940).
(2) L-Glutamyl-tRNA(Glu) => (S)-4-Amino-5-oxopentanoate. L-Glutamyl-tRNA(Glu) + NADPH + H+ <=> (S)-4-Amino-5-oxopentanoate + tRNA(Glu) + NADP+ (R04109, EC 1.2.1.70). Catalysed by glutamyl-tRNA reductase: hemA (LDL77_09610).
(3) (S)-4-Amino-5-oxopentanoate => 5-Aminolevulinate. 5-Aminolevulinate <=> (S)-4-Amino-5-oxopentanoate (R02272, EC 5.4.3.8). Catalysed by glutamate-1-semialdehyde 2,1-aminomutase: hemL (LDL77_05825).
(4) 5-Aminolevulinate => Porphobilinogen. 2 5-Aminolevulinate <=> Porphobilinogen + 2 H2O (R00036, EC 4.2.1.24). Catalysed by porphobilinogen synthase: hemB (LDL77_09575).
(5) Porphobilinogen => Hydroxymethylbilane. 4 Porphobilinogen + H2O <=> Hydroxymethylbilane + 4 Ammonia (R00084, EC 2.5.1.61). Catalysed by hydroxymethylbilane synthase: hemC (LDL77_09605).
(6) Hydroxymethylbilane => Uroporphyrinogen III. Hydroxymethylbilane <=> Uroporphyrinogen III + H2O (R03165, EC 4.2.1.75). Catalysed by uroporphyrinogen-III synthase: LDL77_06985, LDL77_09600.
(7) Uroporphyrinogen III => Coproporphyrinogen III. Uroporphyrinogen III <=> Coproporphyrinogen III + 4 CO2 (R03197, EC 4.1.1.37). Catalysed by uroporphyrinogen decarboxylase: hemE (LDL77_09595).
(8) Coproporphyrinogen III => Protoporphyrinogen IX. Coproporphyrinogen III + Oxygen <=> Protoporphyrinogen IX + 2 CO2 + 2 H2O (R03220, EC 1.3.3.3). Catalysed by coproporphyrinogen III oxidase: hemF (LDL77_09585). Alternatively: Coproporphyrinogen III + 2 S-Adenosyl-L-methionine <=> Protoporphyrinogen IX + 2 CO2 + 2 L-Methionine + 2 5'-Deoxyadenosine (R06895, EC 1.3.98.3). Catalysed by oxygen-independent coproporphyrinogen III oxidase: hemN (LDL77_11460).
(9) Protoporphyrinogen IX => Protoporphyrin. Protoporphyrinogen IX + 3 Quinone <=> Protoporphyrin + 3 Hydroquinone (R09489, EC 1.3.5.3). Catalysed by menaquinone-dependent protoporphyrinogen oxidase: LDL77_12590. Alternatively: Protoporphyrinogen IX + 3 Acceptor <=> Protoporphyrin + 3 Reduced acceptor (R12605, EC 1.3.99.-). Catalysed by protoporphyrinogen IX oxidase: LDL77_09700.
(10) Protoporphyrin => Heme. Protoporphyrin + Fe2+ <=> Heme + 2 H+ (R00310, EC 4.98.1.1). Catalysed by protoporphyrin/coproporphyrin ferrochelatase: hemH (LDL77_09640).

## Pyrimidine ribonucleotide biosynthesis, UMP => UDP/UTP,CDP/CTP (module M00052, complete in this genome)
(1) UMP <=> UDP. ATP + UMP <=> ADP + UDP (R00158, EC 2.7.4.22). Catalysed by uridylate kinase: pyrH (LDL77_11625).
(2) UDP <=> UTP. ATP + UDP <=> ADP + UTP (R00156, EC 2.7.4.6). Catalysed by nucleoside-diphosphate kinase: LDL77_02965.
(3) UTP => CTP. ATP + UTP + Ammonia <=> ADP + Orthophosphate + CTP (R00571, EC 6.3.4.2). Catalysed by CTP synthase: LDL77_14310. Alternatively: ATP + UTP + L-Glutamine + H2O <=> ADP + Orthophosphate + CTP + L-Glutamate (R00573, EC 6.3.4.2). Catalysed by CTP synthase: LDL77_14310.
(4) CTP <=> CDP. ATP + CDP <=> ADP + CTP (R00570, EC 2.7.4.6). Catalysed by nucleoside-diphosphate kinase: LDL77_02965.

## Pantothenate biosynthesis, valine/L-aspartate => pantothenate (module M00119, complete in this genome)
(1) L-Valine <=> 3-Methyl-2-oxobutanoic acid. L-Valine + 2-Oxoglutarate <=> 3-Methyl-2-oxobutanoic acid + L-Glutamate (R01214, EC 2.6.1.42). Catalysed by branched-chain amino acid aminotransferase: LDL77_03770, LDL77_17300.
(2) 3-Methyl-2-oxobutanoic acid => 2-Dehydropantoate. 5,10-Methylenetetrahydrofolate + 3-Methyl-2-oxobutanoic acid + H2O <=> Tetrahydrofolate + 2-Dehydropantoate (R01226, EC 2.1.2.11). Catalysed by 3-methyl-2-oxobutanoate hydroxymethyltransferase: panB (LDL77_19485).
(3) 2-Dehydropantoate => (R)-Pantoate. (R)-Pantoate + NADP+ <=> 2-Dehydropantoate + NADPH + H+ (R02472, EC 1.1.1.169). Catalysed by 2-dehydropantoate 2-reductase: LDL77_05535.
(4) New starting compound: L-Aspartate => beta-Alanine. L-Aspartate <=> beta-Alanine + CO2 (R00489, EC 4.1.1.11). Catalysed by aspartate 1-decarboxylase: LDL77_07375.
(5) (R)-Pantoate + beta-Alanine => Pantothenate. ATP + (R)-Pantoate + beta-Alanine <=> AMP + Diphosphate + Pantothenate (R02473, EC 6.3.2.1). Catalysed by pantoate--beta-alanine ligase: panC (LDL77_07370).

## Coenzyme A biosynthesis, pantothenate => CoA (module M00120, complete in this genome)
(1) Pantothenate => D-4'-Phosphopantothenate. ATP + Pantothenate <=> ADP + D-4'-Phosphopantothenate (R03018, EC 2.7.1.33). Catalysed by type III pantothenate kinase: LDL77_06360.
(2) D-4'-Phosphopantothenate => (R)-4'-Phosphopantothenoyl-L-cysteine. CTP + D-4'-Phosphopantothenate + L-Cysteine <=> CMP + Diphosphate + (R)-4'-Phosphopantothenoyl-L-cysteine (R04231, EC 6.3.2.5). Catalysed by phosphopantothenoylcysteine decarboxylase / phosphopantothenate---cysteine ligase: coaBC (LDL77_19735).
(3) (R)-4'-Phosphopantothenoyl-L-cysteine => Pantetheine 4'-phosphate. (R)-4'-Phosphopantothenoyl-L-cysteine <=> Pantetheine 4'-phosphate + CO2 (R03269, EC 4.1.1.36). Catalysed by phosphopantothenoylcysteine decarboxylase / phosphopantothenate---cysteine ligase: coaBC.
(4) Pantetheine 4'-phosphate => Dephospho-CoA. ATP + Pantetheine 4'-phosphate <=> Diphosphate + Dephospho-CoA (R03035, EC 2.7.7.3). Catalysed by pantetheine-phosphate adenylyltransferase: coaD (LDL77_13240).
(5) Dephospho-CoA => CoA. ATP + Dephospho-CoA <=> ADP + CoA (R00130, EC 2.7.1.24). Catalysed by dephospho-CoA kinase: coaE (LDL77_19705).

## Adenine ribonucleotide biosynthesis, IMP => ADP,ATP (module M00049, complete in this genome)
(1) IMP => N6-(1,2-Dicarboxyethyl)-AMP. GTP + IMP + L-Aspartate <=> GDP + Orthophosphate + N6-(1,2-Dicarboxyethyl)-AMP (R01135, EC 6.3.4.4). Catalysed by adenylosuccinate synthase: LDL77_01925, LDL77_03030.
(2) N6-(1,2-Dicarboxyethyl)-AMP => AMP. N6-(1,2-Dicarboxyethyl)-AMP <=> Fumarate + AMP (R01083, EC 4.3.2.2). Catalysed by adenylosuccinate lyase: purB (LDL77_00260).
(3) AMP => ADP. ATP + AMP <=> 2 ADP (R00127, EC 2.7.4.3). Catalysed by adenylate kinase: LDL77_05280.
(4) ADP => ATP. ATP + NDP <=> ADP + Nucleoside triphosphate (R00331, EC 2.7.4.6). Catalysed by nucleoside-diphosphate kinase: LDL77_02965.

## C1-unit interconversion, prokaryotes (module M00140, complete in this genome)
(1) Tetrahydrofolate => 5,10-Methylenetetrahydrofolate. 5,10-Methylenetetrahydrofolate + Glycine + H2O <=> Tetrahydrofolate + L-Serine (R00945, EC 2.1.2.1). Catalysed by glycine hydroxymethyltransferase: LDL77_19590.
(2) 5,10-Methylenetetrahydrofolate <=> 5,10-Methenyltetrahydrofolate. 5,10-Methylenetetrahydrofolate + NADP+ <=> 5,10-Methenyltetrahydrofolate + NADPH (R01220, EC 1.5.1.5). Catalysed by methylenetetrahydrofolate dehydrogenase (NADP+) / methenyltetrahydrofolate cyclohydrolase: folD (LDL77_04885).
(3) 5,10-Methenyltetrahydrofolate <=> 10-Formyltetrahydrofolate. 5,10-Methenyltetrahydrofolate + H2O <=> 10-Formyltetrahydrofolate + H+ (R01655, EC 3.5.4.9). Catalysed by methylenetetrahydrofolate dehydrogenase (NADP+) / methenyltetrahydrofolate cyclohydrolase: folD.
(4) 10-Formyltetrahydrofolate => Tetrahydrofolate. Tetrahydrofolate + Formate + ATP <=> ADP + Orthophosphate + 10-Formyltetrahydrofolate (R00943, EC 6.3.4.3). Catalysed by formate--tetrahydrofolate ligase: LDL77_07440.

## Lipoic acid biosynthesis, plants and bacteria, octanoyl-ACP => dihydrolipoyl-E2/H (module M00881, complete in this genome)
(1) Octanoyl-[acp] => [Lipoyl-carrier protein E2]-N6-octanoyl-L-lysine. Octanoyl-[acp] + Lipoyl-carrier protein E2 <=> [Lipoyl-carrier protein E2]-N6-octanoyl-L-lysine + Acyl-carrier protein (R12427, EC 2.3.1.181). Catalysed by lipoyl(octanoyl) transferase: lipB (LDL77_05715).
(2) [Lipoyl-carrier protein E2]-N6-octanoyl-L-lysine => Enzyme N6-(dihydrolipoyl)lysine. [Lipoyl-carrier protein E2]-N6-octanoyl-L-lysine + [Fe-S] cluster scaffold protein carrying a [4Fe-4S]2+ cluster + 2 S-Adenosyl-L-methionine + 2 Reduced [2Fe-2S] ferredoxin + 8 H+ <=> Enzyme N6-(dihydrolipoyl)lysine + [Fe-S] cluster scaffold protein + 2 Hydrogen sulfide + 4 Fe2+ + 2 L-Methionine + 2 5'-Deoxyadenosine + 2 Oxidized [2Fe-2S] ferredoxin (R12423, EC 2.8.1.8). Catalysed by lipoyl synthase: lipA (LDL77_13105).
(3) From the substrate of step 1: Octanoyl-[acp] => [Glycine cleavage system H]-N6-octanoyl-L-lysine. Octanoyl-[acp] + Glycine cleavage system H <=> [Glycine cleavage system H]-N6-octanoyl-L-lysine + Acyl-carrier protein (R12428, EC 2.3.1.181). Catalysed by lipoyl(octanoyl) transferase: lipB.
(4) [Glycine cleavage system H]-N6-octanoyl-L-lysine => Dihydrolipoylprotein. [Glycine cleavage system H]-N6-octanoyl-L-lysine + [Fe-S] cluster scaffold protein carrying a [4Fe-4S]2+ cluster + 2 S-Adenosyl-L-methionine + 2 Reduced [2Fe-2S] ferredoxin + 8 H+ <=> Dihydrolipoylprotein + [Fe-S] cluster scaffold protein + 2 Hydrogen sulfide + 4 Fe2+ + 2 L-Methionine + 2 5'-Deoxyadenosine + 2 Oxidized [2Fe-2S] ferredoxin (R12424, EC 2.8.1.8). Catalysed by lipoyl synthase: lipA.

## Riboflavin biosynthesis, plants and bacteria, GTP => riboflavin/FMN/FAD (module M00125, partly present)
(1) GTP => 2,5-Diamino-6-(5-phospho-D-ribosylamino)pyrimidin-4(3H)-one. GTP + 4 H2O <=> Formate + 2,5-Diamino-6-(5-phospho-D-ribosylamino)pyrimidin-4(3H)-one + 2 Orthophosphate (R00425, EC 3.5.4.25). Catalysed by 3,4-dihydroxy 2-butanone 4-phosphate synthase / GTP cyclohydrolase II: ribB (LDL77_19000).
(2) 2,5-Diamino-6-(5-phospho-D-ribosylamino)pyrimidin-4(3H)-one => 5-Amino-6-(5'-phosphoribosylamino)uracil. 2,5-Diamino-6-(5-phospho-D-ribosylamino)pyrimidin-4(3H)-one + H2O <=> 5-Amino-6-(5'-phosphoribosylamino)uracil + Ammonia (R03459, EC 3.5.4.26). Catalysed by diaminohydroxyphosphoribosylaminopyrimidine deaminase / 5-amino-6-(5-phosphoribosylamino)uracil reductase: ribD (LDL77_19790).
(3) 5-Amino-6-(5'-phosphoribosylamino)uracil => 5-Amino-6-(5'-phospho-D-ribitylamino)uracil. 5-Amino-6-(5'-phospho-D-ribitylamino)uracil + NADP+ <=> 5-Amino-6-(5'-phosphoribosylamino)uracil + NADPH + H+ (R03458, EC 1.1.1.193). Catalysed by diaminohydroxyphosphoribosylaminopyrimidine deaminase / 5-amino-6-(5-phosphoribosylamino)uracil reductase: ribD.
(4) 5-Amino-6-(5'-phospho-D-ribitylamino)uracil => 5-Amino-6-(1-D-ribitylamino)uracil. Reaction R07280. No gene is listed for this step.
(5) New starting compound: D-Ribulose 5-phosphate => L-3,4-Dihydroxybutan-2-one 4-phosphate. D-Ribulose 5-phosphate <=> L-3,4-Dihydroxybutan-2-one 4-phosphate + Formate (R07281, EC 4.1.99.12). Catalysed by 3,4-dihydroxy 2-butanone 4-phosphate synthase / GTP cyclohydrolase II: ribB.
(6) 5-Amino-6-(1-D-ribitylamino)uracil + L-3,4-Dihydroxybutan-2-one 4-phosphate => 6,7-Dimethyl-8-(D-ribityl)lumazine. 5-Amino-6-(1-D-ribitylamino)uracil + L-3,4-Dihydroxybutan-2-one 4-phosphate <=> 6,7-Dimethyl-8-(D-ribityl)lumazine + 2 H2O + Orthophosphate (R04457, EC 2.5.1.78). Catalysed by 6,7-dimethyl-8-ribityllumazine synthase: ribH (LDL77_02940).
(7) 6,7-Dimethyl-8-(D-ribityl)lumazine => Riboflavin. 2 6,7-Dimethyl-8-(D-ribityl)lumazine <=> Riboflavin + 5-Amino-6-(1-D-ribitylamino)uracil (R00066, EC 2.5.1.9). Catalysed by riboflavin synthase: LDL77_08150.
(8) Riboflavin => FMN. ATP + Riboflavin <=> ADP + FMN (R00549, EC 2.7.1.26). Catalysed by riboflavin kinase / FMN adenylyltransferase: LDL77_10680.
(9) FMN => FAD. ATP + FMN <=> Diphosphate + FAD (R00161, EC 2.7.7.2). Catalysed by riboflavin kinase / FMN adenylyltransferase: LDL77_10680.

## Tetrahydrofolate biosynthesis, GTP => THF (module M00126, partly present)
(1) GTP => Formamidopyrimidine nucleoside triphosphate. GTP + H2O <=> Formamidopyrimidine nucleoside triphosphate (R00428, EC 3.5.4.16). Catalysed by GTP cyclohydrolase IA: folE (LDL77_04125), folE (LDL77_17870).
(2) Formamidopyrimidine nucleoside triphosphate => 2,5-Diaminopyrimidine nucleoside triphosphate. Formamidopyrimidine nucleoside triphosphate + H2O <=> 2,5-Diaminopyrimidine nucleoside triphosphate + Formate (R05046, EC 3.5.4.16). Catalysed by GTP cyclohydrolase IA: folE.
(3) 2,5-Diaminopyrimidine nucleoside triphosphate <=> 2,5-Diamino-6-(5'-triphosphoryl-3',4'-trihydroxy-2'-oxopentyl)-amino-4-oxopyrimidine (R05048, EC 3.5.4.16). Catalysed by GTP cyclohydrolase IA: folE.
(4) 2,5-Diamino-6-(5'-triphosphoryl-3',4'-trihydroxy-2'-oxopentyl)-amino-4-oxopyrimidine => 7,8-Dihydroneopterin 3'-triphosphate. 7,8-Dihydroneopterin 3'-triphosphate + H2O <=> 2,5-Diamino-6-(5'-triphosphoryl-3',4'-trihydroxy-2'-oxopentyl)-amino-4-oxopyrimidine (R04639, EC 3.5.4.16). Catalysed by GTP cyclohydrolase IA: folE.
(5) 7,8-Dihydroneopterin 3'-triphosphate => Dihydroneopterin phosphate. Reaction R04638. No gene is listed for this step.
(6) Dihydroneopterin phosphate => 7,8-Dihydroneopterin. Reaction R04621. No gene is listed for this step.
- Alternative to steps 5-6: 7,8-Dihydroneopterin 3'-triphosphate => 7,8-Dihydroneopterin. 7,8-Dihydroneopterin 3'-triphosphate + 3 H2O <=> 7,8-Dihydroneopterin + 3 Orthophosphate (R04620, EC 3.1.3.1). Catalysed by alkaline phosphatase: LDL77_13800, LDL77_13805; alkaline phosphatase D: LDL77_02970.
(7) 7,8-Dihydroneopterin => 6-(Hydroxymethyl)-7,8-dihydropterin. 7,8-Dihydroneopterin <=> Glycolaldehyde + 6-(Hydroxymethyl)-7,8-dihydropterin (R03504, EC 4.1.2.25). Catalysed by 7,8-dihydroneopterin aldolase/epimerase/oxygenase: folB (LDL77_08890).
(8) 6-(Hydroxymethyl)-7,8-dihydropterin => 6-Hydroxymethyl-7,8-dihydropterin diphosphate. Reaction R03503. No gene is listed for this step.
(9) From the product of step 7: 6-(Hydroxymethyl)-7,8-dihydropterin => Dihydropteroate. 6-(Hydroxymethyl)-7,8-dihydropterin + 4-Aminobenzoate <=> Dihydropteroate + H2O (R03066, EC 2.5.1.15). Catalysed by dihydropteroate synthase: folP (LDL77_04030).
(10) From the product of step 8: 6-Hydroxymethyl-7,8-dihydropterin diphosphate => Dihydropteroate. 6-Hydroxymethyl-7,8-dihydropterin diphosphate + 4-Aminobenzoate <=> Diphosphate + Dihydropteroate (R03067, EC 2.5.1.15). Catalysed by dihydropteroate synthase: folP.
(11) Dihydropteroate => Dihydrofolate. ATP + Dihydropteroate + L-Glutamate <=> ADP + Orthophosphate + Dihydrofolate (R02237, EC 6.3.2.12, 6.3.2.17). Catalysed by dihydrofolate synthase / folylpolyglutamate synthase: LDL77_05605.
(12) Dihydrofolate <=> Tetrahydrofolate. Tetrahydrofolate + NAD+ <=> Dihydrofolate + NADH + H+ (R00936, EC 1.5.1.3). Catalysed by dihydrofolate reductase: LDL77_12250. Alternatively: Tetrahydrofolate + NADP+ <=> Dihydrofolate + NADPH + H+ (R00939, EC 1.5.1.3). Catalysed by dihydrofolate reductase: LDL77_12250.

## Menaquinone biosynthesis, chorismate (+ polyprenyl-PP) => menaquinol (module M00116, partly present)
(1) Chorismate <=> Isochorismate. Reaction R01717. No gene is listed for this step.
(2) Isochorismate => 2-Succinyl-5-enolpyruvyl-6-hydroxy-3-cyclohexene-1-carboxylate. Isochorismate + 2-Oxoglutarate <=> 2-Succinyl-5-enolpyruvyl-6-hydroxy-3-cyclohexene-1-carboxylate + CO2 (R08165, EC 2.2.1.9). Catalysed by 2-succinyl-5-enolpyruvyl-6-hydroxy-3-cyclohexene-1-carboxylate synthase: menD (LDL77_17475).
(3) 2-Succinyl-5-enolpyruvyl-6-hydroxy-3-cyclohexene-1-carboxylate => (1R,6R)-6-Hydroxy-2-succinylcyclohexa-2,4-diene-1-carboxylate. Reaction R08166. No gene is listed for this step.
(4) (1R,6R)-6-Hydroxy-2-succinylcyclohexa-2,4-diene-1-carboxylate => 2-Succinylbenzoate. 2-Succinylbenzoate + H2O <=> (1R,6R)-6-Hydroxy-2-succinylcyclohexa-2,4-diene-1-carboxylate (R04031, EC 4.2.1.113). Catalysed by o-succinylbenzoate synthase: menC (LDL77_17510).
(5) 2-Succinylbenzoate => 2-Succinylbenzoyl-CoA. ATP + 2-Succinylbenzoate + CoA <=> AMP + Diphosphate + 2-Succinylbenzoyl-CoA (R04030, EC 6.2.1.26). Catalysed by o-succinylbenzoate---CoA ligase: LDL77_17520.
(6) 2-Succinylbenzoyl-CoA => 1,4-Dihydroxy-2-naphthoyl-CoA. 2-Succinylbenzoyl-CoA <=> 1,4-Dihydroxy-2-naphthoyl-CoA + H2O (R07263, EC 4.1.3.36). Catalysed by naphthoate synthase: LDL77_18440.
(7) 1,4-Dihydroxy-2-naphthoyl-CoA => 1,4-Dihydroxy-2-naphthoate. 1,4-Dihydroxy-2-naphthoyl-CoA + H2O <=> 1,4-Dihydroxy-2-naphthoate + CoA (R07262, EC 3.1.2.28). Catalysed by 1,4-dihydroxy-2-naphthoyl-CoA hydrolase: LDL77_17465.
(8) 1,4-Dihydroxy-2-naphthoate + all-trans-Polyprenyl diphosphate => Demethylmenaquinol. all-trans-Polyprenyl diphosphate + 1,4-Dihydroxy-2-naphthoate <=> Demethylmenaquinol + Diphosphate + CO2 (R10757, EC 2.5.1.74). Catalysed by 1,4-dihydroxy-2-naphthoate polyprenyltransferase: menA (LDL77_17495).
(9) Demethylmenaquinol => Menaquinol. Demethylmenaquinol + S-Adenosyl-L-methionine <=> Menaquinol + S-Adenosyl-L-homocysteine (R09736, EC 2.1.1.163). Catalysed by demethylmenaquinone methyltransferase / 2-methoxy-6-polyprenyl-1,4-benzoquinol methylase: ubiE (LDL77_12825).

## Siroheme biosynthesis, glutamyl-tRNA => siroheme (module M00846, partly present)
(1) L-Glutamyl-tRNA(Glu) => (S)-4-Amino-5-oxopentanoate. Reaction R04109 (hemA), as in step 2 of module M00121.
(2) (S)-4-Amino-5-oxopentanoate => 5-Aminolevulinate. Reaction R02272 (hemL), as in step 3 of module M00121.
(3) 5-Aminolevulinate => Porphobilinogen. Reaction R00036 (hemB), as in step 4 of module M00121.
(4) Porphobilinogen => Hydroxymethylbilane. Reaction R00084 (hemC), as in step 5 of module M00121.
(5) Hydroxymethylbilane => Uroporphyrinogen III. Reaction R03165 (LDL77_06985, LDL77_09600), as in step 6 of module M00121.
(6) Uroporphyrinogen III => Precorrin 2. 2 S-Adenosyl-L-methionine + Uroporphyrinogen III <=> 2 S-Adenosyl-L-homocysteine + Precorrin 2 (R03194, EC 2.1.1.107). Catalysed by uroporphyrin-III C-methyltransferase: cobA (LDL77_12420), cobA (LDL77_16780).
(7) Precorrin 2 => Sirohydrochlorin. Precorrin 2 + NAD+ <=> Sirohydrochlorin + NADH + H+ (R03947, EC 1.3.1.76). Catalysed by precorrin-2 dehydrogenase: LDL77_10810.
(8) Sirohydrochlorin => Siroheme. Reaction R02864. No gene is listed for this step.

## NAD biosynthesis, tryptophan => quinolinate => NAD (module M00912, partly present)
(1) L-Tryptophan => L-Formylkynurenine. L-Tryptophan + Oxygen <=> L-Formylkynurenine (R00678, EC 1.13.11.11). Catalysed by tryptophan 2,3-dioxygenase: LDL77_07535.
(2) L-Formylkynurenine => L-Kynurenine. Reaction R01959. No gene is listed for this step.
(3) L-Kynurenine => 3-Hydroxy-L-kynurenine. L-Kynurenine + Oxygen + NADPH + H+ <=> 3-Hydroxy-L-kynurenine + NADP+ + H2O (R01960, EC 1.14.13.9). Catalysed by kynurenine 3-monooxygenase: LDL77_13075.
(4) 3-Hydroxy-L-kynurenine => 3-Hydroxyanthranilate. 3-Hydroxy-L-kynurenine + H2O <=> 3-Hydroxyanthranilate + L-Alanine (R02668, EC 3.7.1.3). Catalysed by kynureninase: kynU (LDL77_13020).
(5) 3-Hydroxyanthranilate => 2-Amino-3-carboxymuconate semialdehyde. 3-Hydroxyanthranilate + Oxygen <=> 2-Amino-3-carboxymuconate semialdehyde (R02665, EC 1.13.11.6). Catalysed by 3-hydroxyanthranilate 3,4-dioxygenase: LDL77_07730.
(6) 2-Amino-3-carboxymuconate semialdehyde => Quinolinate. Quinolinate + H2O <=> 2-Amino-3-carboxymuconate semialdehyde (R04293). Non-enzymatic.
(7) Quinolinate => Nicotinate D-ribonucleotide. Nicotinate D-ribonucleotide + Diphosphate + CO2 <=> Quinolinate + 5-Phospho-alpha-D-ribose 1-diphosphate (R03348, EC 2.4.2.19). Catalysed by nicotinate-nucleotide pyrophosphorylase (carboxylating): nadC (LDL77_00165).
(8) Nicotinate D-ribonucleotide => Deamino-NAD+. ATP + Nicotinate D-ribonucleotide <=> Diphosphate + Deamino-NAD+ (R03005, EC 2.7.7.18). Catalysed by nicotinate-nucleotide adenylyltransferase: LDL77_09865.
(9) Deamino-NAD+ => NAD+. ATP + Deamino-NAD+ + Ammonia <=> AMP + Diphosphate + NAD+ (R00189, EC 6.3.1.5). Catalysed by NAD+ synthase: nadE (LDL77_12610).

## De novo pyrimidine biosynthesis, glutamine (+ PRPP) => UMP (module M00051, partly present)
(1) L-Glutamine => Carbamoyl phosphate. 2 ATP + L-Glutamine + HCO3- + H2O <=> 2 ADP + Orthophosphate + L-Glutamate + Carbamoyl phosphate (R00575, EC 6.3.5.5). Catalysed by carbamoyl-phosphate synthase large subunit: carB (LDL77_00410); carbamoyl-phosphate synthase small subunit: carA (LDL77_04980).
(2) Carbamoyl phosphate => N-Carbamoyl-L-aspartate. Carbamoyl phosphate + L-Aspartate <=> Orthophosphate + N-Carbamoyl-L-aspartate (R01397, EC 2.1.3.2). Catalysed by aspartate carbamoyltransferase catalytic subunit: LDL77_14575.
(3) N-Carbamoyl-L-aspartate => (S)-Dihydroorotate. (S)-Dihydroorotate + H2O <=> N-Carbamoyl-L-aspartate (R01993, EC 3.5.2.3). Catalysed by dihydroorotase: LDL77_04535, LDL77_06965, LDL77_17815.
(4) (S)-Dihydroorotate => Orotate. (S)-Dihydroorotate + Quinone <=> Orotate + Hydroquinone (R01868, EC 1.3.5.2). Catalysed by dihydroorotate dehydrogenase: LDL77_03455.
(5) Orotate + 5-Phospho-alpha-D-ribose 1-diphosphate => Orotidine 5'-phosphate. Orotidine 5'-phosphate + Diphosphate <=> Orotate + 5-Phospho-alpha-D-ribose 1-diphosphate (R01870, EC 2.4.2.10). Catalysed by orotate phosphoribosyltransferase: pyrE (LDL77_13215).
(6) Orotidine 5'-phosphate => UMP. Orotidine 5'-phosphate <=> UMP + CO2 (R00965, EC 4.1.1.23). Catalysed by orotidine-5'-phosphate decarboxylase: pyrF (LDL77_03860).

## Pimeloyl-ACP biosynthesis, BioC-BioH pathway, malonyl-ACP => pimeloyl-ACP (module M00572, partly present)
(1) Malonyl-[acyl-carrier protein] => Malonyl-[acp] methyl ester. Reaction R09543. No gene is listed for this step.
(2) Malonyl-[acp] methyl ester => 3-Ketoglutaryl-[acp] methyl ester. Malonyl-[acp] methyl ester + Malonyl-[acyl-carrier protein] <=> 3-Ketoglutaryl-[acp] methyl ester + CO2 + Acyl-carrier protein (R10115, EC 2.3.1.179). Catalysed by 3-oxoacyl-[acyl-carrier-protein] synthase II: fabF (LDL77_07935).
(3) 3-Ketoglutaryl-[acp] methyl ester => 3-Hydroxyglutaryl-[acp] methyl ester. 3-Ketoglutaryl-[acp] methyl ester + NADPH + H+ <=> 3-Hydroxyglutaryl-[acp] methyl ester + NADP+ (R10116, EC 1.1.1.100). Catalysed by 3-oxoacyl-[acyl-carrier protein] reductase: LDL77_05240, LDL77_10020, fabG (LDL77_18050).
(4) 3-Hydroxyglutaryl-[acp] methyl ester => Enoylglutaryl-[acp] methyl ester. Reaction R10117. No gene is listed for this step.
(5) Enoylglutaryl-[acp] methyl ester => Glutaryl-[acp] methyl ester. Enoylglutaryl-[acp] methyl ester + NADPH + H+ <=> Glutaryl-[acp] methyl ester + NADP+ (R10118, EC 1.3.1.10). Catalysed by enoyl-[acyl-carrier protein] reductase I: LDL77_19720.
(6) Glutaryl-[acp] methyl ester => 3-Ketopimeloyl-[acp] methyl ester. Glutaryl-[acp] methyl ester + Malonyl-[acyl-carrier protein] <=> 3-Ketopimeloyl-[acp] methyl ester + CO2 + Acyl-carrier protein (R10119, EC 2.3.1.179). Catalysed by 3-oxoacyl-[acyl-carrier-protein] synthase II: fabF.
(7) 3-Ketopimeloyl-[acp] methyl ester => 3-Hydroxypimeloyl-[acp] methyl ester. 3-Ketopimeloyl-[acp] methyl ester + NADPH + H+ <=> 3-Hydroxypimeloyl-[acp] methyl ester + NADP+ (R10120, EC 1.1.1.100). Catalysed by 3-oxoacyl-[acyl-carrier protein] reductase: LDL77_05240, LDL77_10020, fabG.
(8) 3-Hydroxypimeloyl-[acp] methyl ester => Enoylpimeloyl-[acp] methyl ester. Reaction R10121. No gene is listed for this step.
(9) Enoylpimeloyl-[acp] methyl ester => Pimeloyl-[acyl-carrier protein] methyl ester. Enoylpimeloyl-[acp] methyl ester + NADPH + H+ <=> Pimeloyl-[acyl-carrier protein] methyl ester + NADP+ (R10122, EC 1.3.1.10). Catalysed by enoyl-[acyl-carrier protein] reductase I: LDL77_19720.
(10) Pimeloyl-[acyl-carrier protein] methyl ester => Pimeloyl-[acyl-carrier protein]. Reaction R09725. No gene is listed for this step.

## Molybdenum cofactor biosynthesis, GTP => molybdenum cofactor (module M00880, partly present)
(1) GTP => (8S)-3',8-Cyclo-7,8-dihydroguanosine 5'-triphosphate. GTP + S-Adenosyl-L-methionine + Reduced acceptor <=> (8S)-3',8-Cyclo-7,8-dihydroguanosine 5'-triphosphate + 5'-Deoxyadenosine + L-Methionine + Acceptor (R09394, EC 4.1.99.22). Catalysed by GTP 3',8-cyclase: moaA (LDL77_19370).
(2) (8S)-3',8-Cyclo-7,8-dihydroguanosine 5'-triphosphate => Precursor Z. (8S)-3',8-Cyclo-7,8-dihydroguanosine 5'-triphosphate + H2O <=> Precursor Z + Diphosphate (R11372, EC 4.6.1.17). Catalysed by cyclic pyranopterin monophosphate synthase: LDL77_18385, moaCB (LDL77_19375).
(3) Precursor Z => Molybdopterin. Precursor Z + 2 Thiocarboxy-[sulfur-carrier protein] <=> Molybdopterin + 2 Sulfur-carrier protein (R09395, EC 2.8.1.12). Catalysed by molybdopterin synthase catalytic subunit: LDL77_19380.
(4) Molybdopterin => Adenylated molybdopterin. Reaction R09726. No gene is listed for this step.
(5) Adenylated molybdopterin => Molybdoenzyme molybdenum cofactor. Adenylated molybdopterin + Molybdate <=> Molybdoenzyme molybdenum cofactor + AMP + H2O (R09735, EC 2.10.1.1). Catalysed by molybdopterin molybdotransferase: LDL77_19365.

## Thiamine biosynthesis, archaea, AIR (+ NAD+) => TMP/TPP (module M00896, partly present)
(1) Glycine + NAD+ => ADP-5-ethyl-4-methylthiazole-2-carboxylate. Reaction R12026. No gene is listed for this step.
(2) ADP-5-ethyl-4-methylthiazole-2-carboxylate => 2-(2-Carboxy-4-methylthiazol-5-yl)ethyl phosphate. Reaction R10711. No gene is listed for this step.
(3) New starting compound: Aminoimidazole ribotide => 4-Amino-2-methyl-5-(phosphooxymethyl)pyrimidine. Reaction R03472. No gene is listed for this step.
(4) 4-Amino-2-methyl-5-(phosphooxymethyl)pyrimidine => 4-Amino-5-hydroxymethyl-2-methylpyrimidine diphosphate. ATP + 4-Amino-2-methyl-5-(phosphooxymethyl)pyrimidine <=> ADP + 4-Amino-5-hydroxymethyl-2-methylpyrimidine diphosphate (R04509, EC 2.7.4.7). Catalysed by hydroxymethylpyrimidine/phosphomethylpyrimidine kinase: thiD (LDL77_05520).
(5) 4-Amino-5-hydroxymethyl-2-methylpyrimidine diphosphate + 2-(2-Carboxy-4-methylthiazol-5-yl)ethyl phosphate => Thiamin monophosphate. 4-Amino-5-hydroxymethyl-2-methylpyrimidine diphosphate + 2-(2-Carboxy-4-methylthiazol-5-yl)ethyl phosphate <=> Thiamin monophosphate + Diphosphate + CO2 (R10712, EC 2.5.1.3). Catalysed by thiamine-phosphate pyrophosphorylase: thiE (LDL77_05515).
(6) Thiamin monophosphate => Thiamin diphosphate. ATP + Thiamin monophosphate <=> ADP + Thiamin diphosphate (R00617, EC 2.7.4.16). Catalysed by thiamine-monophosphate kinase: thiL (LDL77_09480).

## Further reactions
- 2-Methoxy-6-all-trans-polyprenyl-1,4-benzoquinol => 5-Methoxy-2-methyl-3-(all-trans-polyprenyl)benzene-1,4-diol. S-Adenosyl-L-methionine + 2-Methoxy-6-all-trans-polyprenyl-1,4-benzoquinol <=> S-Adenosyl-L-homocysteine + 5-Methoxy-2-methyl-3-(all-trans-polyprenyl)benzene-1,4-diol (R09737, EC 2.1.1.201). Catalysed by demethylmenaquinone methyltransferase / 2-methoxy-6-polyprenyl-1,4-benzoquinol methylase: ubiE.
- Cob(II)yrinate a,c diamide => Adenosyl cobyrinate a,c diamide. 2 ATP + 2 Cob(II)yrinate a,c diamide + [Reduced NADPH---hemoprotein reductase] <=> 2 Triphosphate + 2 Adenosyl cobyrinate a,c diamide + [Oxidized NADPH---hemoprotein reductase] (R12184, EC 2.5.1.17). Catalysed by cob(I)alamin adenosyltransferase: LDL77_03195.
- Coproporphyrin III => Fe-coproporphyrin III. Fe-coproporphyrin III + 2 H+ <=> Coproporphyrin III + Fe2+ (R11329, EC 4.99.1.9). Catalysed by protoporphyrin/coproporphyrin ferrochelatase: hemH.
- D-Fructose 6-phosphate => D-Mannose 6-phosphate. D-Mannose 6-phosphate <=> D-Fructose 6-phosphate (R00772, EC 5.3.1.8). Catalysed by mannose-6-phosphate isomerase: LDL77_13520.
- UDP-glucose => UDP-glucuronate. UDP-glucose + H2O + 2 NAD+ <=> UDP-glucuronate + 2 NADH + 2 H+ (R00286, EC 1.1.1.22). Catalysed by UDPglucose 6-dehydrogenase: LDL77_17180.
- L-Gulonate => L-Gulono-1,4-lactone. L-Gulono-1,4-lactone + H2O <=> L-Gulonate (R02933, EC 3.1.1.17). Catalysed by gluconolactonase: LDL77_14005, LDL77_18680.
- 2-Oxo-3-hydroxy-4-phosphobutanoate <=> O-Phospho-4-hydroxy-L-threonine. O-Phospho-4-hydroxy-L-threonine + 2-Oxoglutarate <=> 2-Oxo-3-hydroxy-4-phosphobutanoate + L-Glutamate (R05085, EC 2.6.1.52). Catalysed by phosphoserine aminotransferase: serC (LDL77_17910).
- 3-Amino-2-oxopropyl phosphate => Pyridoxine phosphate. 3-Amino-2-oxopropyl phosphate + 1-Deoxy-D-xylulose 5-phosphate <=> Pyridoxine phosphate + Orthophosphate + 2 H2O (R05838, EC 2.6.99.2). Catalysed by pyridoxine 5-phosphate synthase: LDL77_12205.
- Pyridoxine phosphate => Pyridoxal phosphate. Pyridoxine phosphate + Oxygen <=> Hydrogen peroxide + Pyridoxal phosphate (R00278, EC 1.4.3.5). Catalysed by pyridoxamine 5'-phosphate oxidase: pdxH (LDL77_14590).
- Thiamin monophosphate => Thiamine. Thiamin monophosphate + H2O <=> Thiamine + Orthophosphate (R02135, EC 3.1.3.1). Catalysed by alkaline phosphatase: LDL77_13800, LDL77_13805.
- Pimeloyl-[acyl-carrier protein] => 8-Amino-7-oxononanoate. Pimeloyl-[acyl-carrier protein] + L-Alanine <=> 8-Amino-7-oxononanoate + Acyl-carrier protein + CO2 (R10124, EC 2.3.1.47). Catalysed by 8-amino-7-oxononanoate synthase: LDL77_00885.
- Pimeloyl-CoA => 8-Amino-7-oxononanoate. Pimeloyl-CoA + L-Alanine <=> 8-Amino-7-oxononanoate + CoA + CO2 (R03210, EC 2.3.1.47). Catalysed by 8-amino-7-oxononanoate synthase: LDL77_00885.
- 3-Aminopropanal => beta-Alanine. 3-Aminopropanal + NAD+ + H2O <=> beta-Alanine + NADH + H+ (R00904, EC 1.2.1.3). Catalysed by aldehyde dehydrogenase (NAD+): LDL77_18365.
- Chorismate => 4-Amino-4-deoxychorismate. Chorismate + L-Glutamine <=> 4-Amino-4-deoxychorismate + L-Glutamate (R01716, EC 2.6.1.85). Catalysed by para-aminobenzoate synthetase component I: LDL77_18925.
- Phylloquinone => Phylloquinol. Phylloquinone + NADH + H+ <=> Phylloquinol + NAD+ (R03816, EC 1.6.5.2). Catalysed by NAD(P)H dehydrogenase (quinone): LDL77_02740, LDL77_15755.
- Heme => Heme O. Heme + H2O + trans,trans-Farnesyl diphosphate <=> Heme O + Diphosphate (R07411, EC 2.5.1.141). Catalysed by heme o synthase: cyoE (LDL77_11925).
- Heme O => Heme A. Heme O + H2O + 2 Acceptor <=> Heme A + 2 Reduced acceptor (R07412, EC 1.17.99.9). Catalysed by heme a synthase: LDL77_03360.
- GTP => 7,8-Dihydroneopterin 3'-triphosphate. GTP + H2O <=> 7,8-Dihydroneopterin 3'-triphosphate + Formate (R00424, EC 3.5.4.16). Catalysed by GTP cyclohydrolase IA: folE.
- 7,8-Dihydroneopterin 3'-triphosphate => 6-Pyruvoyltetrahydropterin. 7,8-Dihydroneopterin 3'-triphosphate <=> 6-Pyruvoyltetrahydropterin + Triphosphate (R04286, EC 4.2.3.12). Catalysed by 6-pyruvoyltetrahydropterin/6-carboxytetrahydropterin synthase: LDL77_05435, LDL77_13515.
- 4-Methyl-5-(2-phosphooxyethyl)thiazole + 4-Amino-5-hydroxymethyl-2-methylpyrimidine diphosphate => Thiamin monophosphate. 4-Amino-5-hydroxymethyl-2-methylpyrimidine diphosphate + 4-Methyl-5-(2-phosphooxyethyl)thiazole <=> Diphosphate + Thiamin monophosphate (R03223, EC 2.5.1.3). Catalysed by thiamine-phosphate pyrophosphorylase: thiE.
- Menaquinone => Menaquinol. Menaquinone + H+ + NADH <=> Menaquinol + NAD+ (R02964, EC 1.6.5.2). Catalysed by NAD(P)H dehydrogenase (quinone): LDL77_02740, LDL77_15755.
- NAD+ => NADP+. ATP + NAD+ <=> ADP + NADP+ (R00104, EC 2.7.1.23). Catalysed by NAD+ kinase: LDL77_12215.
- Dihydrofolate <=> Folate. Dihydrofolate + NAD+ <=> Folate + NADH + H+ (R02235, EC 1.5.1.3). Catalysed by dihydrofolate reductase: LDL77_12250.
- Folate => Tetrahydrofolate. Tetrahydrofolate + 2 NAD+ <=> Folate + 2 NADH + 2 H+ (R00937, EC 1.5.1.3). Catalysed by dihydrofolate reductase: LDL77_12250.
- Tetrahydrofolate <=> THF-L-glutamate. ATP + Tetrahydrofolate + L-Glutamate <=> ADP + Orthophosphate + THF-L-glutamate (R00942, EC 6.3.2.17). Catalysed by dihydrofolate synthase / folylpolyglutamate synthase: LDL77_05605.
- Folate => Tetrahydrofolate. Tetrahydrofolate + 2 NADP+ <=> Folate + 2 NADPH + 2 H+ (R00940, EC 1.5.1.3). Catalysed by dihydrofolate reductase: LDL77_12250.
- Dihydrofolate <=> Folate. Dihydrofolate + NADP+ <=> Folate + NADPH + H+ (R02236, EC 1.5.1.3). Catalysed by dihydrofolate reductase: LDL77_12250.
- UDP-glucuronate <=> UDP-D-galacturonate (R01385, EC 5.1.3.6). Catalysed by UDP-glucuronate 4-epimerase: LDL77_17190.
- Thiamine => 5-(2-Hydroxyethyl)-4-methylthiazole + 4-Amino-5-hydroxymethyl-2-methylpyrimidine. Thiamine + H2O <=> 4-Amino-5-hydroxymethyl-2-methylpyrimidine + 5-(2-Hydroxyethyl)-4-methylthiazole + H+ (R02133, EC 3.5.99.2). Catalysed by thiaminase (transcriptional activator TenA): tenA (LDL77_05525).
- 4-Amino-5-hydroxymethyl-2-methylpyrimidine => 4-Amino-2-methyl-5-(phosphooxymethyl)pyrimidine. ATP + 4-Amino-5-hydroxymethyl-2-methylpyrimidine <=> ADP + 4-Amino-2-methyl-5-(phosphooxymethyl)pyrimidine (R03471, EC 2.7.1.49). Catalysed by hydroxymethylpyrimidine/phosphomethylpyrimidine kinase: thiD.
- 5-(2-Hydroxyethyl)-4-methylthiazole => 4-Methyl-5-(2-phosphooxyethyl)thiazole. ATP + 5-(2-Hydroxyethyl)-4-methylthiazole <=> ADP + 4-Methyl-5-(2-phosphooxyethyl)thiazole (R04448, EC 2.7.1.50). Catalysed by hydroxyethylthiazole kinase: thiM (LDL77_05510).
- Enzyme N6-(dihydrolipoyl)lysine <=> Enzyme N6-(lipoyl)lysine. Enzyme N6-(dihydrolipoyl)lysine + NAD+ <=> Enzyme N6-(lipoyl)lysine + NADH + H+ (R07618, EC 1.8.1.4). Catalysed by dihydrolipoyl dehydrogenase: lpdA (LDL77_01290), lpdA (LDL77_14455), lpdA (LDL77_18940).
- L-Methionine => S-Adenosyl-L-methionine. Orthophosphate + Diphosphate + S-Adenosyl-L-methionine <=> ATP + L-Methionine + H2O (R00177, EC 2.5.1.6). Catalysed by S-adenosylmethionine synthetase: metK (LDL77_12365).
- Cob(I)alamin => Cobamide coenzyme. ATP + Cob(I)alamin <=> Triphosphate + Cobamide coenzyme (R01492, EC 2.5.1.17). Catalysed by cob(I)alamin adenosyltransferase: LDL77_03195.
- 3-(4-Hydroxyphenyl)pyruvate => Homogentisate. 3-(4-Hydroxyphenyl)pyruvate + Oxygen <=> Homogentisate + CO2 (R02521, EC 1.13.11.27). Catalysed by 4-hydroxyphenylpyruvate dioxygenase: hppD (LDL77_11690), hppD (LDL77_14720).
- L-Cysteine => [Enzyme]-S-sulfanylcysteine. [Enzyme]-cysteine + L-Cysteine <=> [Enzyme]-S-sulfanylcysteine + L-Alanine (R07460, EC 2.8.1.7). Catalysed by cysteine desulfurase: LDL77_03115, LDL77_19405.
- 7,8-Dihydrobiopterin => Tetrahydrobiopterin. Tetrahydrobiopterin + NADP+ <=> 7,8-Dihydrobiopterin + NADPH + H+ (R11765, EC 1.5.1.3). Catalysed by dihydrofolate reductase: LDL77_12250.
- THF-polyglutamate <=> THF-polyglutamate. ATP + THF-polyglutamate(n) + L-Glutamate <=> ADP + Orthophosphate + THF-polyglutamate(n+1) (R04241, EC 6.3.2.17). Catalysed by dihydrofolate synthase / folylpolyglutamate synthase: LDL77_05605.

## Modules complete in this genome
- Adenine ribonucleotide biosynthesis, IMP => ADP,ATP (M00049)
- Pyrimidine ribonucleotide biosynthesis, UMP => UDP/UTP,CDP/CTP (M00052)
- C1-unit interconversion, prokaryotes (M00140)
- Pantothenate biosynthesis, valine/L-aspartate => pantothenate (M00119)
- Coenzyme A biosynthesis, pantothenate => CoA (M00120)
- Heme biosynthesis, plants and bacteria, glutamate => heme (M00121)
- Lipoic acid biosynthesis, plants and bacteria, octanoyl-ACP => dihydrolipoyl-E2/H (M00881)
